Generated by homology with MetaCyc database (JunGeng/Microbiota-D3), a genome-scale metabolic model of Megasphaera elsdenii: subsystems with one or two reactions (part 2 of 4)

1. UDP-glucose 4-epimerase;UDP-galactose 4-epimerase;UDP-D-glucose/UDP-D-galactose 4-epimerase;UDP-glucose-4-epimerase, EC 5.1.3.2
   UDP-alpha-D-glucose <-> UDP-alpha-D-galactose  (system)
   Genes: WP_054335891.1 or WP_054336189.1 or WP_054336250.1
2. UDP-galactopyranose mutase, EC 5.4.99.9
   UDP-alpha-D-galactose <-> UDP-alpha-D-galactofuranose  (system)
   Genes: WP_027895686.1
Subsystem: superpathway of UDP-glucose-derived O-antigen building blocks biosynthesis

1. D-galacturonate isomerase, EC 5.3.1.12
   aldehydo-D-galacturonate <-> D-tagaturonate  (system)
   Genes: WP_054336079.1
Subsystem: pectin degradation II

1. 4-aminobutyrate transaminase;gamma-aminobutyrate transaminase;4-aminobutyrate aminotransferase, EC 2.6.1.19
   2-oxoglutarate + 4-aminobutanoate <-> L-glutamate + succinate semialdehyde  (system)
   Genes: WP_054335826.1
Subsystem: 4-aminobutanoate degradation I

1. 4-aminobutyrate transaminase;gamma-aminobutyrate transaminase;4-aminobutyrate aminotransferase, EC 2.6.1.19
   2-oxoglutarate + 4-aminobutanoate <-> L-glutamate + succinate semialdehyde  (system)
   Genes: WP_054335826.1
Subsystem: 4-aminobutanoate degradation II

1. 4-aminobutyrate transaminase;gamma-aminobutyrate transaminase;4-aminobutyrate aminotransferase, EC 2.6.1.19
   2-oxoglutarate + 4-aminobutanoate <-> L-glutamate + succinate semialdehyde  (system)
   Genes: WP_054335826.1
Subsystem: 4-aminobutanoate degradation III

1. 4-aminobutyrate transaminase;gamma-aminobutyrate transaminase;4-aminobutyrate aminotransferase, EC 2.6.1.19
   2-oxoglutarate + 4-aminobutanoate <-> L-glutamate + succinate semialdehyde  (system)
   Genes: WP_054335826.1
Subsystem: GABA shunt

1. 4-aminobutyrate transaminase;gamma-aminobutyrate transaminase;4-aminobutyrate aminotransferase, EC 2.6.1.19
   2-oxoglutarate + 4-aminobutanoate <-> L-glutamate + succinate semialdehyde  (system)
   Genes: WP_054335826.1
Subsystem: L-glutamate degradation IV

1. 2-oxoglutaramate amidase;2-oxoglutaramate omega-amidase;2-ketoglutaramate amidase, EC 3.5.1.111
   2-oxoglutaramate + H2O -> 2-oxoglutarate + ammonium  (system)
   Genes: WP_014015720.1
   Evidence: PMID 21288482
2. 4-aminobutyrate transaminase;gamma-aminobutyrate transaminase;4-aminobutyrate aminotransferase, EC 2.6.1.19
   2-oxoglutarate + 4-aminobutanoate <-> L-glutamate + succinate semialdehyde  (system)
   Genes: WP_054335826.1
Subsystem: nicotine degradation I (pyridine pathway)

1. fumarase;fumarate hydratase;fumarase C;fumarase A;fumarase B, EC 4.2.1.2
   (S)-malate <-> fumarate + H2O  (system)
   Genes: WP_054336741.1
2. citrate synthase, EC 2.3.3.16, 2.3.3.1
   acetyl-CoA + oxaloacetate + H2O -> citrate + CoA + H+  (system)
   Genes: WP_014015458.1
Subsystem: TCA cycle I (prokaryotic)

1. fumarase;fumarate hydratase;fumarase C;fumarase A;fumarase B, EC 4.2.1.2
   (S)-malate <-> fumarate + H2O  (system)
   Genes: WP_054336741.1
2. citrate synthase, EC 2.3.3.16, 2.3.3.1
   acetyl-CoA + oxaloacetate + H2O -> citrate + CoA + H+  (system)
   Genes: WP_014015458.1
Subsystem: TCA cycle V (2-oxoglutarate:ferredoxin oxidoreductase)

1. fumarase;fumarate hydratase;fumarase C;fumarase A;fumarase B, EC 4.2.1.2
   (S)-malate <-> fumarate + H2O  (system)
   Genes: WP_054336741.1
2. citrate synthase, EC 2.3.3.16, 2.3.3.1
   acetyl-CoA + oxaloacetate + H2O -> citrate + CoA + H+  (system)
   Genes: WP_014015458.1
Subsystem: TCA cycle VII (acetate-producers)

1. fumarase;fumarate hydratase;fumarase C;fumarase A;fumarase B, EC 4.2.1.2
   (S)-malate <-> fumarate + H2O  (system)
   Genes: WP_054336741.1
2. citrate synthase, EC 2.3.3.16, 2.3.3.1
   acetyl-CoA + oxaloacetate + H2O -> citrate + CoA + H+  (system)
   Genes: WP_014015458.1
Subsystem: TCA cycle VIII (helicobacter)

1. fumarase;fumarate hydratase;fumarase C;fumarase A;fumarase B, EC 4.2.1.2
   (S)-malate <-> fumarate + H2O  (system)
   Genes: WP_054336741.1
2. propionyl-CoA carboxylase;propionyl CoA carboxylase, EC 6.4.1.3
   ATP + hydrogencarbonate + propanoyl-CoA <-> ADP + (S)-methylmalonyl-CoA + H+ + phosphate  (system)
   Genes: WP_054336306.1
Subsystem: anaerobic energy metabolism (invertebrates, mitochondrial)

1. fumarase;fumarate hydratase;fumarase C;fumarase A;fumarase B, EC 4.2.1.2
   (S)-malate <-> fumarate + H2O  (system)
   Genes: WP_054336741.1
Subsystem: pyruvate fermentation to propanoate I

1. fumarase;fumarate hydratase;fumarase C;fumarase A;fumarase B, EC 4.2.1.2
   (S)-malate <-> fumarate + H2O  (system)
   Genes: WP_054336741.1
2. pyruvate synthase;pyruvate:ferredoxin oxidoreductase;pyruvate ferredoxin oxidoreductase;pyruvate-ferredoxin oxidoreductase, EC 1.2.7.1
   CoA + 2 Oxidized-ferredoxins + pyruvate <-> acetyl-CoA + CO2 + H+ + 2 Reduced-ferredoxins  (system)
   Genes: WP_014015228.1 or WP_054336266.1 or WP_054336401.1
Subsystem: reductive TCA cycle II

1. fumarase;fumarate hydratase;fumarase C;fumarase A;fumarase B, EC 4.2.1.2
   (S)-malate <-> fumarate + H2O  (system)
   Genes: WP_054336741.1
2. phosphoenolpyruvate carboxykinase (ATP), EC 4.1.1.49
   ATP + oxaloacetate -> ADP + CO2 + phosphoenolpyruvate  (system)
   Genes: WP_054336393.1
Subsystem: superpathway of glyoxylate cycle and fatty acid degradation

1. 2-iminopropanoate deaminase, EC 3.5.99.10
   2-iminopropanoate + H2O -> ammonium + pyruvate  (system)
   Genes: WP_022498027.1 or WP_054335985.1
Subsystem: D-serine degradation

1. 2-iminopropanoate deaminase, EC 3.5.99.10
   2-iminopropanoate + H2O -> ammonium + pyruvate  (system)
   Genes: WP_022498027.1 or WP_054335985.1
Subsystem: L-cysteine degradation II

1. 2-iminopropanoate deaminase, EC 3.5.99.10
   2-iminopropanoate + H2O -> ammonium + pyruvate  (system)
   Genes: WP_022498027.1 or WP_054335985.1
Subsystem: L-serine degradation

1. 2-iminopropanoate deaminase, EC 3.5.99.10
   2-iminopropanoate + H2O -> ammonium + pyruvate  (system)
   Genes: WP_022498027.1 or WP_054335985.1
Subsystem: L-tryptophan degradation II (via pyruvate)

1. 2-iminopropanoate deaminase, EC 3.5.99.10
   2-iminopropanoate + H2O -> ammonium + pyruvate  (system)
   Genes: WP_022498027.1 or WP_054335985.1
Subsystem: felinine and 3-methyl-3-sulfanylbutan-1-ol biosynthesis

1. 2-iminopropanoate deaminase, EC 3.5.99.10
   2-iminopropanoate + H2O -> ammonium + pyruvate  (system)
   Genes: WP_022498027.1 or WP_054335985.1
2. glutathione-S conjugate export;glutathione S-conjugate transport, EC 7.6.2.3
   ATP + H2O -> ADP + H+ + phosphate  (system)
   Genes: WP_054336885.1
   Evidence: PMID 1455517
Subsystem: glutathione-mediated detoxification I

1. 2-iminopropanoate deaminase, EC 3.5.99.10
   2-iminopropanoate + H2O -> ammonium + pyruvate  (system)
   Genes: WP_022498027.1 or WP_054335985.1
Subsystem: glycine betaine degradation I

1. UDP-D-glucose:(glucosyl)LPS alpha-1,3-glucosyltransferase, EC 2.4.1.73
   UDP-alpha-D-glucose + galactosyl-glucosyl-(heptosyl)3-Kdo2-lipid A-bisphosphate -> galactosyl-(glucosyl)2-(heptosyl)3-Kdo2-lipid A-bisphosphate + H+ + UDP  (system)
   Genes: WP_054336561.1
Subsystem: Lipid A-core biosynthesis (E. coli K-12)

1. 2-iminobutanoate deaminase, EC 3.5.99.10
   2-iminobutanoate + H+ + H2O -> 2-oxobutanoate + ammonium  (system)
   Genes: WP_022498027.1 or WP_054335985.1
Subsystem: L-cysteine biosynthesis III (from L-homocysteine)

1. 2-iminobutanoate deaminase, EC 3.5.99.10
   2-iminobutanoate + H+ + H2O -> 2-oxobutanoate + ammonium  (system)
   Genes: WP_022498027.1 or WP_054335985.1
2. methionine gamma-lyase
   L-methionine -> (2Z)-2-aminobut-2-enoate + methanethiol + H+  (system)
   Genes: WP_022497323.1
Subsystem: L-methionine degradation II

1. 2-iminobutanoate deaminase, EC 3.5.99.10
   2-iminobutanoate + H+ + H2O -> 2-oxobutanoate + ammonium  (system)
   Genes: WP_022498027.1 or WP_054335985.1
Subsystem: L-threonine degradation I

1. 2-iminobutanoate deaminase, EC 3.5.99.10
   2-iminobutanoate + H+ + H2O -> 2-oxobutanoate + ammonium  (system)
   Genes: WP_022498027.1 or WP_054335985.1
Subsystem: hypoglycin biosynthesis

1. fructokinase;ATP:D-fructose 6-phosphotransferase;manno(fructo)kinase, EC 2.7.1.4
   ATP + beta-D-fructofuranose -> ADP + beta-D-fructofuranose 6-phosphate + H+  (system)
   Genes: WP_054336004.1
Subsystem: D-sorbitol degradation I

1. fructokinase;ATP:D-fructose 6-phosphotransferase;manno(fructo)kinase, EC 2.7.1.4
   ATP + beta-D-fructofuranose -> ADP + beta-D-fructofuranose 6-phosphate + H+  (system)
   Genes: WP_054336004.1
Subsystem: mannitol cycle

1. fructokinase;ATP:D-fructose 6-phosphotransferase;manno(fructo)kinase, EC 2.7.1.4
   ATP + beta-D-fructofuranose -> ADP + beta-D-fructofuranose 6-phosphate + H+  (system)
   Genes: WP_054336004.1
2. Enzyme IIscr, EC 2.7.1.211
   Hpr-pi-phospho-L-histidines + sucrose -> sucrose 6G-phosphate + -His-  (system)
   Genes: WP_014015665.1
Subsystem: sucrose degradation I (sucrose phosphotransferase)

1. fructokinase;ATP:D-fructose 6-phosphotransferase;manno(fructo)kinase, EC 2.7.1.4
   ATP + beta-D-fructofuranose -> ADP + beta-D-fructofuranose 6-phosphate + H+  (system)
   Genes: WP_054336004.1
Subsystem: sucrose degradation VII (sucrose 3-dehydrogenase)

1. formate--tetrahydrofolate ligase;formate:tetrahydrofolate ligase;formyltetrahydrofolate synthetase;formate:tetrahydropteroylpolyglutamate ligase;formate-tetrahydrofolate ligase, EC 6.3.4.3
   ATP + formate + H4PteGlun <-> ADP + FORMYL-THF-GLU-N + phosphate  (system)
   Genes: WP_014016782.1
Subsystem: folate polyglutamylation

1. D-sedoheptulose 7-phosphate isomerase, EC 5.3.1.28
   Sedoheptulose7-phosphate -> D-glycero-D-manno-heptose 7-phosphate  (system)
   Genes: WP_014015669.1
2. D-glycero-alpha-D-manno-heptose 1,7-bisphosphate 7-phosphatase, EC 3.1.3.83
   D-glycero-alpha-D-manno-heptose 1,7-bisphosphate + H2O -> D-glycero-alpha-D-manno-heptose 1-phosphate + phosphate  (system)
   Genes: WP_014016131.1
Subsystem: GDP-D-glycero-alpha-D-manno-heptose biosynthesis

1. acetaldehyde:NADP+ oxidoreductase;acetaldehyde dehydrogenase, EC 1.2.1.4
   acetaldehyde + NADP+ + H2O -> acetate + NADPH + 2 H+  (system)
   Genes: WP_054336323.1
2. NAD kinase;NAD(+) kinase, EC 2.7.1.23
   ATP + NAD+ -> ADP + NADP+ + H+  (system)
   Genes: WP_022498329.1
Subsystem: NAD/NADP-NADH/NADPH cytosolic interconversion (yeast)

1. acetaldehyde:NADP+ oxidoreductase;acetaldehyde dehydrogenase, EC 1.2.1.4
   acetaldehyde + NADP+ + H2O -> acetate + NADPH + 2 H+  (system)
   Genes: WP_054336323.1
Subsystem: pyruvate fermentation to acetate VIII

1. geranylgeranyl pyrophosphate synthase;geranylgeranyl diohosphate synthase;geranylgeranyl diphosphate synthase;omega,E,E,E-geranyl-geranyl diphosphate synthase;farnesyltranstransferase;fusicoccadiene synthase, EC 2.5.1.29
   isopentenyl diphosphate + (2E,6E)-farnesyl diphosphate -> geranylgeranyl diphosphate + diphosphate  (system)
   Genes: WP_054336278.1
Subsystem: brassicicene C biosynthesis

1. geranylgeranyl pyrophosphate synthase;geranylgeranyl diohosphate synthase;geranylgeranyl diphosphate synthase;omega,E,E,E-geranyl-geranyl diphosphate synthase;farnesyltranstransferase;fusicoccadiene synthase, EC 2.5.1.29
   isopentenyl diphosphate + (2E,6E)-farnesyl diphosphate -> geranylgeranyl diphosphate + diphosphate  (system)
   Genes: WP_054336278.1
Subsystem: fusicoccin A biosynthesis

1. geranylgeranyl pyrophosphate synthase;geranylgeranyl diohosphate synthase;geranylgeranyl diphosphate synthase;omega,E,E,E-geranyl-geranyl diphosphate synthase;farnesyltranstransferase;fusicoccadiene synthase, EC 2.5.1.29
   isopentenyl diphosphate + (2E,6E)-farnesyl diphosphate -> geranylgeranyl diphosphate + diphosphate  (system)
   Genes: WP_054336278.1
Subsystem: geranylgeranyl diphosphate biosynthesis

1. geranylgeranyl pyrophosphate synthase;geranylgeranyl diohosphate synthase;geranylgeranyl diphosphate synthase;omega,E,E,E-geranyl-geranyl diphosphate synthase;farnesyltranstransferase;fusicoccadiene synthase, EC 2.5.1.29
   isopentenyl diphosphate + (2E,6E)-farnesyl diphosphate -> geranylgeranyl diphosphate + diphosphate  (system)
   Genes: WP_054336278.1
Subsystem: methyl phomopsenoate biosynthesis

1. geranylgeranyl pyrophosphate synthase;geranylgeranyl diohosphate synthase;geranylgeranyl diphosphate synthase;omega,E,E,E-geranyl-geranyl diphosphate synthase;farnesyltranstransferase;fusicoccadiene synthase, EC 2.5.1.29
   isopentenyl diphosphate + (2E,6E)-farnesyl diphosphate -> geranylgeranyl diphosphate + diphosphate  (system)
   Genes: WP_054336278.1
Subsystem: ophiobolin F biosynthesis

1. geranylgeranyl pyrophosphate synthase;geranylgeranyl diohosphate synthase;geranylgeranyl diphosphate synthase;omega,E,E,E-geranyl-geranyl diphosphate synthase;farnesyltranstransferase;fusicoccadiene synthase, EC 2.5.1.29
   isopentenyl diphosphate + (2E,6E)-farnesyl diphosphate -> geranylgeranyl diphosphate + diphosphate  (system)
   Genes: WP_054336278.1
Subsystem: paspaline biosynthesis

1. geranylgeranyl pyrophosphate synthase;geranylgeranyl diohosphate synthase;geranylgeranyl diphosphate synthase;omega,E,E,E-geranyl-geranyl diphosphate synthase;farnesyltranstransferase;fusicoccadiene synthase, EC 2.5.1.29
   isopentenyl diphosphate + (2E,6E)-farnesyl diphosphate -> geranylgeranyl diphosphate + diphosphate  (system)
   Genes: WP_054336278.1
Subsystem: plaunotol biosynthesis

1. geranylgeranyl pyrophosphate synthase;geranylgeranyl diohosphate synthase;geranylgeranyl diphosphate synthase;omega,E,E,E-geranyl-geranyl diphosphate synthase;farnesyltranstransferase;fusicoccadiene synthase, EC 2.5.1.29
   isopentenyl diphosphate + (2E,6E)-farnesyl diphosphate -> geranylgeranyl diphosphate + diphosphate  (system)
   Genes: WP_054336278.1
Subsystem: stellatic acid biosynthesis

1. riboflavin kinase, EC 2.7.1.26
   ATP + riboflavin -> ADP + FMN + H+  (system)
   Genes: WP_054336860.1
2. FAD synthetase;FMN adenylyltransferase, EC 2.7.7.2
   ATP + FMN + H+ -> FAD + diphosphate  (system)
   Genes: WP_054336860.1
Subsystem: flavin biosynthesis IV (mammalian)

1. formate dehydrogenase, EC 1.17.99.7
   an oxidized electron carrier + formate + H+ -> CO2 + A(H2)  (system)
   Genes: WP_081009398.1
Subsystem: methanol oxidation to carbon dioxide

1. cysteine desulfurase;L-cysteine:[protein cysteine] sulfurtransferase
   L-cysteine + -Cys- -> L-alanine + C15812  (system)
   Genes: WP_054335792.1 or WP_054336459.1
Subsystem: L-alanine biosynthesis III

1. cysteine desulfurase;L-cysteine:[protein cysteine] sulfurtransferase
   L-cysteine + -Cys- -> L-alanine + C15812  (system)
   Genes: WP_054335792.1 or WP_054336459.1
Subsystem: tRNA-uridine 2-thiolation (cytoplasmic)

1. cysteine desulfurase;L-cysteine:[protein cysteine] sulfurtransferase
   L-cysteine + -Cys- -> L-alanine + C15812  (system)
   Genes: WP_054335792.1 or WP_054336459.1
Subsystem: tRNA-uridine 2-thiolation (mammalian mitochondria)

1. cysteine desulfurase;L-cysteine:[protein cysteine] sulfurtransferase
   L-cysteine + -Cys- -> L-alanine + C15812  (system)
   Genes: WP_054335792.1 or WP_054336459.1
Subsystem: tRNA-uridine 2-thiolation (thermophilic bacteria)

1. lysine--8-amino-7-oxononanoate transaminase;lysine-8-amino-7-oxononanoate aminotransferase, EC 2.6.1.105
   8-amino-7-oxononanoate + L-lysine <-> (S)-2-amino-6-oxohexanoate + 7,8-diaminopelargonate  (system)
   Genes: WP_054336096.1
2. biotin synthase, EC 2.8.1.6
   dethiobiotin + 2 Reduced-2Fe-2S-Ferredoxins + 2 S-Adenosyl-L-methionine + S-sulfanyl-[sulfur acceptor] -> biotin + 2 5'-deoxyadenosine + 2 L-methionine + 2 Oxidized-2Fe-2S-Ferredoxins + Unsulfurated-Sulfur-Acceptors  (system)
   Genes: WP_054336467.1
Subsystem: biotin biosynthesis from 8-amino-7-oxononanoate II

1. allose-6-phosphate isomerase
   aldehydo-D-allose 6-phosphate <-> D-allulose 6-phosphate  (system)
   Genes: WP_014017127.1
Subsystem: D-allose degradation

1. 1-deoxy-D-xylulose-5-phosphate synthase;1-deoxy-D-xylulose 5-phosphate synthase;1-deoxyxylulose-5-phosphate synthase, EC 2.2.1.7
   D-glyceraldehyde 3-phosphate + H+ + pyruvate -> CO2 + 1-deoxy-D-xylulose 5-phosphate  (system)
   Genes: WP_054336334.1 or WP_054336519.1
2. phosphoserine aminotransferase;phosphohydroxythreonine aminotransferase, EC 2.6.1.52
   (3R)-3-hydroxy-2-oxo-4 phosphooxybutanoate + L-glutamate <-> 2-oxoglutarate + 4-phosphooxy-L-threonine  (system)
   Genes: WP_014015859.1
Subsystem: pyridoxal 5'-phosphate biosynthesis I

1. dTDP kinase, EC 2.7.4.6
   ATP + dTDP -> ADP + dTTP  (system)
   Genes: WP_014015756.1
2. dTMP synthase;thymidylate synthase;5,10-methylenetetrahydrofolate:dUMP C-methyltransferase, EC 2.1.1.45
   dUMP + (-)CH2H4folate -> DIHYDROFOLATE-GLU-N + dTMP  (system)
   Genes: WP_014016362.1
Subsystem: pyrimidine deoxyribonucleotides de novo biosynthesis II

1. glucose-1-phosphate thymidylyltransferase;dTDP-glucose pyrophosphorylase, EC 2.7.7.24
   alpha-D-glucopyranose 1-phosphate + H+ + dTTP -> dTDP-alpha-D-glucose + diphosphate  (system)
   Genes: WP_027895645.1
2. dTDP-glucose 4,6-dehydratase;dTDP-D-glucose 4,6-dehydratase;dTDP-glucose-4,6-dehydratase, EC 4.2.1.46
   dTDP-alpha-D-glucose -> dTDP-4-dehydro-6-deoxy-alpha-D-glucopyranose + H2O  (system)
   Genes: WP_054336487.1
Subsystem: dTDP-3-acetamido-3,6-dideoxy-alpha-D-glucose biosynthesis

1. glucose-1-phosphate thymidylyltransferase;dTDP-glucose pyrophosphorylase, EC 2.7.7.24
   alpha-D-glucopyranose 1-phosphate + H+ + dTTP -> dTDP-alpha-D-glucose + diphosphate  (system)
   Genes: WP_027895645.1
2. dTDP-glucose 4,6-dehydratase;dTDP-D-glucose 4,6-dehydratase;dTDP-glucose-4,6-dehydratase, EC 4.2.1.46
   dTDP-alpha-D-glucose -> dTDP-4-dehydro-6-deoxy-alpha-D-glucopyranose + H2O  (system)
   Genes: WP_054336487.1
Subsystem: dTDP-3-acetamido-alpha-D-fucose biosynthesis

1. glucose-1-phosphate thymidylyltransferase;dTDP-glucose pyrophosphorylase, EC 2.7.7.24
   alpha-D-glucopyranose 1-phosphate + H+ + dTTP -> dTDP-alpha-D-glucose + diphosphate  (system)
   Genes: WP_027895645.1
2. dTDP-glucose 4,6-dehydratase;dTDP-D-glucose 4,6-dehydratase;dTDP-glucose-4,6-dehydratase, EC 4.2.1.46
   dTDP-alpha-D-glucose -> dTDP-4-dehydro-6-deoxy-alpha-D-glucopyranose + H2O  (system)
   Genes: WP_054336487.1
Subsystem: dTDP-6-deoxy-alpha-D-allose biosynthesis

1. glucose-1-phosphate thymidylyltransferase;dTDP-glucose pyrophosphorylase, EC 2.7.7.24
   alpha-D-glucopyranose 1-phosphate + H+ + dTTP -> dTDP-alpha-D-glucose + diphosphate  (system)
   Genes: WP_027895645.1
2. dTDP-glucose 4,6-dehydratase;dTDP-D-glucose 4,6-dehydratase;dTDP-glucose-4,6-dehydratase, EC 4.2.1.46
   dTDP-alpha-D-glucose -> dTDP-4-dehydro-6-deoxy-alpha-D-glucopyranose + H2O  (system)
   Genes: WP_054336487.1
Subsystem: dTDP-D-beta-fucofuranose biosynthesis

1. glucose-1-phosphate thymidylyltransferase;dTDP-glucose pyrophosphorylase, EC 2.7.7.24
   alpha-D-glucopyranose 1-phosphate + H+ + dTTP -> dTDP-alpha-D-glucose + diphosphate  (system)
   Genes: WP_027895645.1
2. dTDP-glucose 4,6-dehydratase;dTDP-D-glucose 4,6-dehydratase;dTDP-glucose-4,6-dehydratase, EC 4.2.1.46
   dTDP-alpha-D-glucose -> dTDP-4-dehydro-6-deoxy-alpha-D-glucopyranose + H2O  (system)
   Genes: WP_054336487.1
Subsystem: dTDP-D-desosamine biosynthesis

1. glucose-1-phosphate thymidylyltransferase;dTDP-glucose pyrophosphorylase, EC 2.7.7.24
   alpha-D-glucopyranose 1-phosphate + H+ + dTTP -> dTDP-alpha-D-glucose + diphosphate  (system)
   Genes: WP_027895645.1
2. dTDP-glucose 4,6-dehydratase;dTDP-D-glucose 4,6-dehydratase;dTDP-glucose-4,6-dehydratase, EC 4.2.1.46
   dTDP-alpha-D-glucose -> dTDP-4-dehydro-6-deoxy-alpha-D-glucopyranose + H2O  (system)
   Genes: WP_054336487.1
Subsystem: dTDP-D-forosamine biosynthesis

1. glucose-1-phosphate thymidylyltransferase;dTDP-glucose pyrophosphorylase, EC 2.7.7.24
   alpha-D-glucopyranose 1-phosphate + H+ + dTTP -> dTDP-alpha-D-glucose + diphosphate  (system)
   Genes: WP_027895645.1
2. dTDP-glucose 4,6-dehydratase;dTDP-D-glucose 4,6-dehydratase;dTDP-glucose-4,6-dehydratase, EC 4.2.1.46
   dTDP-alpha-D-glucose -> dTDP-4-dehydro-6-deoxy-alpha-D-glucopyranose + H2O  (system)
   Genes: WP_054336487.1
Subsystem: dTDP-D-olivose, dTDP-D-oliose and dTDP-D-mycarose biosynthesis

1. glucose-1-phosphate thymidylyltransferase;dTDP-glucose pyrophosphorylase, EC 2.7.7.24
   alpha-D-glucopyranose 1-phosphate + H+ + dTTP -> dTDP-alpha-D-glucose + diphosphate  (system)
   Genes: WP_027895645.1
2. dTDP-glucose 4,6-dehydratase;dTDP-D-glucose 4,6-dehydratase;dTDP-glucose-4,6-dehydratase, EC 4.2.1.46
   dTDP-alpha-D-glucose -> dTDP-4-dehydro-6-deoxy-alpha-D-glucopyranose + H2O  (system)
   Genes: WP_054336487.1
Subsystem: dTDP-D-ravidosamine and dTDP-4-acetyl-D-ravidosamine biosynthesis

1. glucose-1-phosphate thymidylyltransferase;dTDP-glucose pyrophosphorylase, EC 2.7.7.24
   alpha-D-glucopyranose 1-phosphate + H+ + dTTP -> dTDP-alpha-D-glucose + diphosphate  (system)
   Genes: WP_027895645.1
2. dTDP-glucose 4,6-dehydratase;dTDP-D-glucose 4,6-dehydratase;dTDP-glucose-4,6-dehydratase, EC 4.2.1.46
   dTDP-alpha-D-glucose -> dTDP-4-dehydro-6-deoxy-alpha-D-glucopyranose + H2O  (system)
   Genes: WP_054336487.1
Subsystem: dTDP-L-megosamine biosynthesis

1. glucose-1-phosphate thymidylyltransferase;dTDP-glucose pyrophosphorylase, EC 2.7.7.24
   alpha-D-glucopyranose 1-phosphate + H+ + dTTP -> dTDP-alpha-D-glucose + diphosphate  (system)
   Genes: WP_027895645.1
2. dTDP-glucose 4,6-dehydratase;dTDP-D-glucose 4,6-dehydratase;dTDP-glucose-4,6-dehydratase, EC 4.2.1.46
   dTDP-alpha-D-glucose -> dTDP-4-dehydro-6-deoxy-alpha-D-glucopyranose + H2O  (system)
   Genes: WP_054336487.1
Subsystem: dTDP-L-mycarose biosynthesis

1. glucose-1-phosphate thymidylyltransferase;dTDP-glucose pyrophosphorylase, EC 2.7.7.24
   alpha-D-glucopyranose 1-phosphate + H+ + dTTP -> dTDP-alpha-D-glucose + diphosphate  (system)
   Genes: WP_027895645.1
2. dTDP-glucose 4,6-dehydratase;dTDP-D-glucose 4,6-dehydratase;dTDP-glucose-4,6-dehydratase, EC 4.2.1.46
   dTDP-alpha-D-glucose -> dTDP-4-dehydro-6-deoxy-alpha-D-glucopyranose + H2O  (system)
   Genes: WP_054336487.1
Subsystem: dTDP-L-olivose biosynthesis

1. glucose-1-phosphate thymidylyltransferase;dTDP-glucose pyrophosphorylase, EC 2.7.7.24
   alpha-D-glucopyranose 1-phosphate + H+ + dTTP -> dTDP-alpha-D-glucose + diphosphate  (system)
   Genes: WP_027895645.1
2. dTDP-glucose 4,6-dehydratase;dTDP-D-glucose 4,6-dehydratase;dTDP-glucose-4,6-dehydratase, EC 4.2.1.46
   dTDP-alpha-D-glucose -> dTDP-4-dehydro-6-deoxy-alpha-D-glucopyranose + H2O  (system)
   Genes: WP_054336487.1
Subsystem: dTDP-N-acetylthomosamine biosynthesis

1. glucose-1-phosphate thymidylyltransferase;dTDP-glucose pyrophosphorylase, EC 2.7.7.24
   alpha-D-glucopyranose 1-phosphate + H+ + dTTP -> dTDP-alpha-D-glucose + diphosphate  (system)
   Genes: WP_027895645.1
2. dTDP-glucose 4,6-dehydratase;dTDP-D-glucose 4,6-dehydratase;dTDP-glucose-4,6-dehydratase, EC 4.2.1.46
   dTDP-alpha-D-glucose -> dTDP-4-dehydro-6-deoxy-alpha-D-glucopyranose + H2O  (system)
   Genes: WP_054336487.1
Subsystem: dTDP-N-acetylviosamine biosynthesis

1. glucose-1-phosphate thymidylyltransferase;dTDP-glucose pyrophosphorylase, EC 2.7.7.24
   alpha-D-glucopyranose 1-phosphate + H+ + dTTP -> dTDP-alpha-D-glucose + diphosphate  (system)
   Genes: WP_027895645.1
2. dTDP-glucose 4,6-dehydratase;dTDP-D-glucose 4,6-dehydratase;dTDP-glucose-4,6-dehydratase, EC 4.2.1.46
   dTDP-alpha-D-glucose -> dTDP-4-dehydro-6-deoxy-alpha-D-glucopyranose + H2O  (system)
   Genes: WP_054336487.1
Subsystem: dTDP-alpha-D-mycaminose biosynthesis

1. glucose-1-phosphate thymidylyltransferase;dTDP-glucose pyrophosphorylase, EC 2.7.7.24
   alpha-D-glucopyranose 1-phosphate + H+ + dTTP -> dTDP-alpha-D-glucose + diphosphate  (system)
   Genes: WP_027895645.1
2. dTDP-glucose 4,6-dehydratase;dTDP-D-glucose 4,6-dehydratase;dTDP-glucose-4,6-dehydratase, EC 4.2.1.46
   dTDP-alpha-D-glucose -> dTDP-4-dehydro-6-deoxy-alpha-D-glucopyranose + H2O  (system)
   Genes: WP_054336487.1
Subsystem: dTDP-beta-L-4-epi-vancosamine biosynthesis

1. glucose-1-phosphate thymidylyltransferase;dTDP-glucose pyrophosphorylase, EC 2.7.7.24
   alpha-D-glucopyranose 1-phosphate + H+ + dTTP -> dTDP-alpha-D-glucose + diphosphate  (system)
   Genes: WP_027895645.1
2. dTDP-glucose 4,6-dehydratase;dTDP-D-glucose 4,6-dehydratase;dTDP-glucose-4,6-dehydratase, EC 4.2.1.46
   dTDP-alpha-D-glucose -> dTDP-4-dehydro-6-deoxy-alpha-D-glucopyranose + H2O  (system)
   Genes: WP_054336487.1
Subsystem: dTDP-beta-L-digitoxose biosynthesis

1. Indole-3-glycerol phosphate lyase;;indoleglycerol phosphate aldolase;indole-3-glycerol phosphate lyase, EC 4.1.2.8
   (1S,2R)-1-C-(indol-3-yl)glycerol 3-phosphate <-> D-glyceraldehyde 3-phosphate + indole  (system)
   Genes: WP_054335918.1
Subsystem: DIBOA-glucoside biosynthesis

1. lipid IVA 4-amino-4-deoxy-L-arabinosyltransferase, EC 2.4.2.43
   4-amino-4-deoxy-alpha-L-arabinopyranosyl ditrans,octacis-undecaprenyl phosphate + alpha-D-Kdo-(2rarr4)-alpha-D-Kdo-(2rarr6)-lipid A -> di-trans,octa-cis-undecaprenyl phosphate + 4'-alpha-L-Ara4N-alpha-Kdo-(2rarr4)-alpha-Kdo-(2rarr6)-[P4'-alpha-L-ara4N]-lipid A  (system)
   Genes: WP_054336864.1
Subsystem: polymyxin resistance

1. dimethylmaleate hydratase, EC 4.2.1.85
   (2R,3S)-2,3-dimethylmalate <-> dimethylmaleate + H2O  (system)
   Genes: WP_014016471.1 or WP_054336795.1
Subsystem: nicotinate degradation III

1. 2,3-dihydroxy-3-methylvalerate hydro-lyase;(R)-2,3-dihydroxy-3-methylpentanoate dehydratase;dihydroxy-acid dehydratase, EC 4.2.1.9
   (R)-2,3-dihydroxy-3-methylpentanoate -> (S)-3-methyl-2-oxopentanoate + H2O  (system)
   Genes: WP_054335958.1
2. (S)-2-aceto-2-hydroxybutanoate synthase;acetohydroxybutanoate synthase;pyruvate:2-oxobutanoate acetaldehydetransferase (decarboxylating), EC 2.2.1.6
   2-oxobutanoate + H+ + pyruvate -> (S)-2-aceto-2-hydroxybutanoate + CO2  (system)
   Genes: WP_022497076.1 or WP_036202630.1 or WP_054335959.1 or WP_054336138.1
Subsystem: L-isoleucine biosynthesis II

1. 2,3-dihydroxy-3-methylvalerate hydro-lyase;(R)-2,3-dihydroxy-3-methylpentanoate dehydratase;dihydroxy-acid dehydratase, EC 4.2.1.9
   (R)-2,3-dihydroxy-3-methylpentanoate -> (S)-3-methyl-2-oxopentanoate + H2O  (system)
   Genes: WP_054335958.1
2. (S)-2-aceto-2-hydroxybutanoate synthase;acetohydroxybutanoate synthase;pyruvate:2-oxobutanoate acetaldehydetransferase (decarboxylating), EC 2.2.1.6
   2-oxobutanoate + H+ + pyruvate -> (S)-2-aceto-2-hydroxybutanoate + CO2  (system)
   Genes: WP_022497076.1 or WP_036202630.1 or WP_054335959.1 or WP_054336138.1
Subsystem: L-isoleucine biosynthesis IV

1. 2-keto-3-deoxy-D-glycero-D-galacto-nononate-9-phosphate phosphatase, EC 3.1.3.103
   3-deoxy-D-glycero-D-galacto-nononate 9-phosphate + H2O -> 2-keto-3-deoxy-D-glycero-D-galacto-nononate + phosphate  (system)
   Genes: WP_014015054.1
Subsystem: CMP-2-keto-3-deoxy-D-glycero-D-galacto-nononate biosynthesis

1. diacylglycerol kinase, EC 2.7.1.107
   ATP + 1,2-Diacyl-sn-glycerol -> ADP + 1-acyl-2-hexadecenoyl-sn-glycero-3-phosphate + H+  (system)
   Genes: WP_080596480.1
Subsystem: phosphatidate metabolism, as a signaling molecule

1. 6-phosphogluconate dehydrogenase, decarboxylating;6-phosphogluconate dehydrogenase (decarboxylating), EC 1.1.1.44
   D-gluconate 6-phosphate + NADP+ -> CO2 + NADPH + D-ribulose 5-phosphate  (system)
   Genes: WP_054336505.1
Subsystem: pentose phosphate pathway (oxidative branch) I

1. dGDP kinase, EC 2.7.4.6
   ATP + dGDP -> ADP + dGTP  (system)
   Genes: WP_014015756.1
Subsystem: guanosine deoxyribonucleotides de novo biosynthesis I

1. dGDP kinase, EC 2.7.4.6
   ATP + dGDP -> ADP + dGTP  (system)
   Genes: WP_014015756.1
Subsystem: guanosine deoxyribonucleotides de novo biosynthesis II

1. deoxyinosine phosphorylase, EC 2.4.2.1
   2'-deoxyinosine + phosphate <-> 2-deoxy-alpha-D-ribose 1-phosphate + hypoxanthine  (system)
   Genes: WP_054336318.1
2. deoxyguanosine phosphorylase, EC 2.4.2.1
   2'-deoxyguanosine + phosphate <-> 2-deoxy-alpha-D-ribose 1-phosphate + guanine  (system)
   Genes: WP_054336318.1
Subsystem: purine deoxyribonucleosides degradation II

1. 2-ketogluconokinase, EC 2.7.1.13
   ATP + 2-keto-D-gluconate -> ADP + 2-dehydro-6-phospho-D-gluconate + H+  (system)
   Genes: WP_054336077.1 or WP_054336083.1
Subsystem: glucose degradation (oxidative)

1. (+)-5-chloromuconolactone dehalogenase
   (+)-5-chloromuconolactone -> chloride + trans-dienelactone + H+  (system)
   Genes: WP_054335910.1
2. 2-chloromuconate cycloisomerase;2-chloro-cis,cis-muconate cycloisomerase;(+)-5-chloromuconate cycloisomerase;(+)-5-chloromuconolactonelyase (decyclizing), EC 5.5.1.7
   (+)-5-chloromuconolactone <-> 2-chloro-cis,cis-muconate + H+  (system)
   Genes: WP_054335910.1
Subsystem: 3-chlorocatechol degradation I (ortho)

1. chloromuconate cycloisomerase;3-chloro-cis,cis-muconate cycloisomerase;2-chloro-2,5-dihydro-5-oxofuran-2-acetate lyase (decyclizing);3-chloro-cis,cis-muconate dehalogenase, EC 5.5.1.7
   (2R)-2-chloro-2,5-dihydro-5-oxofuran-2-acetate <-> 3-chloro-cis,cis-muconate + H+  (system)
   Genes: WP_054335910.1
Subsystem: 4-chlorocatechol degradation

1. chloromuconate cycloisomerase;3-chloro-cis,cis-muconate cycloisomerase;2-chloro-2,5-dihydro-5-oxofuran-2-acetate lyase (decyclizing);3-chloro-cis,cis-muconate dehalogenase, EC 5.5.1.7
   (2R)-2-chloro-2,5-dihydro-5-oxofuran-2-acetate <-> 3-chloro-cis,cis-muconate + H+  (system)
   Genes: WP_054335910.1
Subsystem: chlorosalicylate degradation

1. 2,3,5-trichloro-cis,cis-muconate cycloisomerase
   2,3,5-trichloro-cis,cis-muconate + H+ -> 2-chloro-2-(2,4-dichloro-5-oxofuran-2-yl)acetate  (system)
   Genes: WP_054335910.1
Subsystem: 3,4,6-trichlorocatechol degradation

1. 2,3-dichloro-cis,cis-muconate dehalogenase;2,3-dichloro-cis,cis-muconate cycloisomerase, EC 5.5.1.7
   2-chloro-2-(2-chloro-5-oxofuran-2-yl)acetate <-> 2,3-dichloro-cis,cis-muconate + H+  (system)
   Genes: WP_054335910.1
Subsystem: 4,5-dichlorocatechol degradation

1. 3-deoxy-7-phosphoheptulonate synthase;DAHP synthase, EC 2.5.1.54
   D-erythrose 4-phosphate + phosphoenolpyruvate + H2O <-> 3-deoxy-D-arabino-heptulosonate 7-phosphate + phosphate  (system)
   Genes: WP_022497104.1
2. 3-dehydroquinate synthase, EC 4.2.3.4
   3-deoxy-D-arabino-heptulosonate 7-phosphate -> 3-dehydroquinate + phosphate  (system)
   Genes: WP_054335935.1
Subsystem: 3-dehydroquinate biosynthesis I

1. N6-L-threonylcarbamoyladenine synthase, EC 2.3.1.234
   (L-threonylcarbamoyl)adenylate + 16S -rRNA adenine -> AMP + N6-L-threonylcarbamoyladenine37-tRNAs  (system)
   Genes: WP_014016220.1
Subsystem: N6-L-threonylcarbamoyladenosine37-modified tRNA biosynthesis

1. deoxyribose 1,5-phosphomutase;phosphodeoxyribomutase, EC 5.4.2.7
   2-deoxy-alpha-D-ribose 1-phosphate <-> DEOXY-RIBOSE-5P  (system)
   Genes: WP_054336419.1
Subsystem: 2'-deoxy-alpha-D-ribose 1-phosphate degradation

1. 2-chloromuconate cycloisomerase;2-chloro-cis,cis-muconate cycloisomerase;(+)-5-chloromuconate cycloisomerase;(+)-5-chloromuconolactonelyase (decyclizing), EC 5.5.1.7
   (+)-5-chloromuconolactone <-> 2-chloro-cis,cis-muconate + H+  (system)
   Genes: WP_054335910.1
Subsystem: 3-chlorocatechol degradation II (ortho)

1. cytidine deaminase, EC 3.5.4.5
   cytidine + H+ + H2O -> ammonium + uridine  (system)
   Genes: WP_014014987.1
2. uridine phosphorylase, EC 2.4.2.2, 2.4.2.3
   phosphate + uridine <-> alpha-D-ribose-1-phosphate + uracil  (system)
   Genes: WP_054336420.1
Subsystem: pyrimidine ribonucleosides degradation

1. cytidine deaminase, EC 3.5.4.5
   cytidine + H+ + H2O -> ammonium + uridine  (system)
   Genes: WP_014014987.1
Subsystem: pyrimidine ribonucleosides salvage I

1. cytidine deaminase, EC 3.5.4.5
   cytidine + H+ + H2O -> ammonium + uridine  (system)
   Genes: WP_014014987.1
Subsystem: pyrimidine ribonucleosides salvage II

1. 2'-deoxycytidine deaminase, EC 3.5.4.5
   2'-deoxycytidine + H+ + H2O -> ammonium + 2'-deoxyuridine  (system)
   Genes: WP_014014987.1
2. dTMP synthase;thymidylate synthase;5,10-methylenetetrahydrofolate:dUMP C-methyltransferase, EC 2.1.1.45
   dUMP + (-)CH2H4folate -> DIHYDROFOLATE-GLU-N + dTMP  (system)
   Genes: WP_014016362.1
Subsystem: pyrimidine deoxyribonucleosides salvage

1. saturated archaetidylserine decarboxylase
   saturated archaetidylserine + H+ -> CO2 + saturated archaetidylethanolamine  (system)
   Genes: WP_014014991.1
   Evidence: PMID 16243780
2. unsaturated archaetidylserine decarboxylase
   unsaturated archaetidylserine + H+ -> CO2 + unsaturated archaetidylethanolamine  (system)
   Genes: WP_014014991.1
   Evidence: PMID 16243780
Subsystem: archaetidylserine and archaetidylethanolamine biosynthesis

1. CTP synthetase;CTP synthase, EC 6.3.4.2
   ATP + L-glutamine + UTP + H2O -> ADP + CTP + L-glutamate + 2 H+ + phosphate  (system)
   Genes: WP_014015126.1
Subsystem: UTP and CTP dephosphorylation II

1. ATP:adenosylcobinamide phosphotransferase, EC 2.7.1.156
   adenosylcobinamide + ATP -> adenosyl-cobinamide phosphate + ADP + H+  (system)
   Genes: WP_014015955.1
2. adenosylcobinamide-phosphate guanylyltransferase;GTP:adenosylcobinamide-phosphate guanylyltransferase;cobinamide phosphate guanylyltransferase, EC 2.7.7.62
   adenosyl-cobinamide phosphate + GTP + H+ -> adenosylcobinamide-GDP + diphosphate  (system)
   Genes: WP_014015955.1
Subsystem: adenosylcobinamide-GDP salvage from cobinamide I

1. adenosylcobinamide-phosphate synthase, EC 6.3.1.10
   ATP + adenosylcobyrate + (R)-1-amino-2-propanol O-2-phosphate -> adenosyl-cobinamide phosphate + ADP + H+ + phosphate  (system)
   Genes: WP_014016776.1
2. adenosylcobinamide-phosphate guanylyltransferase;GTP:adenosylcobinamide-phosphate guanylyltransferase;cobinamide phosphate guanylyltransferase, EC 2.7.7.62
   adenosyl-cobinamide phosphate + GTP + H+ -> adenosylcobinamide-GDP + diphosphate  (system)
   Genes: WP_014015955.1
Subsystem: adenosylcobinamideGDP salvage from cobinamide II

1. ATP:adenosylcobinamide phosphotransferase, EC 2.7.1.156
   adenosylcobinamide + ATP -> adenosyl-cobinamide phosphate + ADP + H+  (system)
   Genes: WP_014015955.1
2. adenosylcobinamide-phosphate guanylyltransferase;GTP:adenosylcobinamide-phosphate guanylyltransferase;cobinamide phosphate guanylyltransferase, EC 2.7.7.62
   adenosyl-cobinamide phosphate + GTP + H+ -> adenosylcobinamide-GDP + diphosphate  (system)
   Genes: WP_014015955.1
Subsystem: superpathway of adenosylcobalamin salvage from cobinamide I

1. adenosylcobinamide-phosphate synthase, EC 6.3.1.10
   ATP + adenosylcobyrate + (R)-1-amino-2-propanol O-2-phosphate -> adenosyl-cobinamide phosphate + ADP + H+ + phosphate  (system)
   Genes: WP_014016776.1
2. adenosylcobinamide-phosphate guanylyltransferase;GTP:adenosylcobinamide-phosphate guanylyltransferase;cobinamide phosphate guanylyltransferase, EC 2.7.7.62
   adenosyl-cobinamide phosphate + GTP + H+ -> adenosylcobinamide-GDP + diphosphate  (system)
   Genes: WP_014015955.1
Subsystem: superpathway of adenosylcobalamin salvage from cobinamide II

1. citrate synthase, EC 2.3.3.16, 2.3.3.1
   acetyl-CoA + oxaloacetate + H2O -> citrate + CoA + H+  (system)
   Genes: WP_014015458.1
Subsystem: glyoxylate cycle

1. carbamate phosphorylase;carbamate kinase
   ATP + carbamate <-> ADP + carbamoyl phosphate  (system)
   Genes: WP_054336106.1
2. L-ornithine carbamoyltransferase;ornithine carbamoyltransferase, catabolic, EC 2.1.3.3
   carbamoyl phosphate + L-ornithine <-> L-citrulline + H+ + phosphate  (system)
   Genes: WP_014016365.1
Subsystem: L-citrulline degradation

1. carbamate phosphorylase;carbamate kinase
   ATP + carbamate <-> ADP + carbamoyl phosphate  (system)
   Genes: WP_054336106.1
Subsystem: allantoin degradation IV (anaerobic)

1. carbamate phosphorylase;carbamate kinase
   ATP + carbamate <-> ADP + carbamoyl phosphate  (system)
   Genes: WP_054336106.1
Subsystem: guadinomine B biosynthesis

1. pyridoxine-5'-phosphate phosphatase, EC 3.1.3.74
   pyridoxine 5'-phosphate + H2O -> pyridoxine + phosphate  (system)
   Genes: WP_054335988.1
   Evidence: PMID 21533842
2. pyridoxal 5'-phosphate phosphatase;pyridoxal phosphatase;pyridoxal phosphate phosphatase, EC 3.1.3.74
   pyridoxal 5'-phosphate + H2O -> pyridoxal + phosphate  (system)
   Genes: WP_054335988.1
Subsystem: pyridoxal 5'-phosphate salvage II (plants)

1. CMP kinase;cytidine monophosphate kinase, EC 2.7.4.14, 2.7.4.25
   ATP + CMP <-> ADP + CDP  (system)
   Genes: WP_054336244.1
2. CDP kinase, EC 2.7.4.6
   ATP + CDP -> ADP + CTP  (system)
   Genes: WP_014015756.1
Subsystem: CMP phosphorylation

1. UTP diphosphatase;UTP pyrophosphatase, EC 3.6.1.9
   UTP + H2O -> diphosphate + H+ + UMP  (system)
   Genes: WP_054336763.1
   Evidence: PMID 12218018
2. UMP phosphatase, EC 3.1.3.5
   UMP + H2O -> phosphate + uridine  (system)
   Genes: WP_054335988.1
Subsystem: tunicamycin biosynthesis